Biosynthesis of ansamycins in Neisseria meningitidis LNP21362
Subsystem of 1386087.3 (emmamglass/Bacterial_Pathogens_GENRE_Database), a genome-scale metabolic model of Neisseria meningitidis LNP21362. It holds 4 reactions and 3 genes.
The model file names no subsystems; reactions are grouped by the subsystem or pathway that their identifiers have in BiGG, VMH, KEGG or MetaCyc, so a group may be only a fragment of its pathway.
Identifiers like ccz:CCALI_00632 are KEGG genes, often of other species, which seem to stand in for this genome's matching genes.

reaction | equation | compartment | EC | gene rule | PMID
rxn04448 | AminoDHS -> AHBA + H+ + H2O | cytosol | 4.2.1.144 | ccz:CCALI_00632 | -
rxn04439 | UDP-kanosamine -> UDP-3-ketoglucose | cytosol | - | ccz:CCALI_00632 | -
R09854 | Isobutyryl-CoA + N-desmethyl-4,5-desepoxy-maytansinol <-> N-demethyl--4,5-desepoxy-ansamitocin P-3 + CoA | cytosol | - | apre:CNX65_16235 | -
1-deoxy-1-imino-D-erythrose 4-phosphate synthase | Aminofructose 6-phosphate + ribose-5-phosphate <-> Iminoerythrose 4-phosphate + Sedoheptulose7-phosphate | cytosol | 2.2.1.1 | nme:NMB1457 | -